A KEGG organism pathway
Organism: Methanosarcina siciliae HI350 (Prokaryotes > Archaea > Methanobacteriota > Methanosarcina)
Derived from the reference map by orthology, which does not show that the pathway is active here.

[Genes]
MSSIH_0491: SSU ribosomal protein SAe (S2p) [K02967]
MSSIH_2938: SSU ribosomal protein S3e (S3p) [K02982]
MSSIH_2752: SSU ribosomal protein S9e (S4p) [K02986]
MSSIH_2924: SSU ribosomal protein S2e (S5p) [K02988]
MSSIH_0941: SSU ribosomal protein S5e (S7p) [K02992]
MSSIH_2929: SSU ribosomal protein S15Ae (S8p) [K02994]
MSSIH_0488: SSU ribosomal protein S16e (S9p) [K02996]
MSSIH_0944: SSU ribosomal protein S20e (S10p) [K02946]
MSSIH_2753: SSU ribosomal protein S14e (S11p) [K02948]
MSSIH_0940: SSU ribosomal protein S23e (S12p) [K02950]
MSSIH_2751: SSU ribosomal protein S18e (S13p) [K02952]
MSSIH_2930: SSU ribosomal protein S29e (S14p) [K02954]
MSSIH_0811: SSU ribosomal protein S13e (S15p) [K02956]
MSSIH_2935: SSU ribosomal protein S11e (S17p) [K02961]
MSSIH_2940: SSU ribosomal protein S15e (S19p) [K02965]
MSSIH_1962: SSU ribosomal protein S3Ae [K02984]
MSSIH_2932: SSU ribosomal protein S4e [K02987]
MSSIH_1683: SSU ribosomal protein S6e [K02991]
MSSIH_0791: SSU ribosomal protein S8e [K02995]
MSSIH_3718: SSU ribosomal protein S17e [K02962]
MSSIH_3471: SSU ribosomal protein S19e [K02966]
MSSIH_3044: SSU ribosomal protein S24e [K02974]
MSSIH_0531: SSU ribosomal protein S27e [K02978]
MSSIH_3045: SSU ribosomal protein S27Ae [K02977]
MSSIH_1679: SSU ribosomal protein S28e [K02979]
MSSIH_3343: LSU ribosomal protein L10Ae (L1p) [K02863]
MSSIH_2941: LSU ribosomal protein L8e (L2p) [K02886]
MSSIH_2944: LSU ribosomal protein L3e (L3p) [K02906]
MSSIH_2931: LSU ribosomal protein L11e (L5p) [K02931]
MSSIH_2928: LSU ribosomal protein L9e (L6p) [K02933]
MSSIH_3342: LSU ribosomal protein P0 (L10p) [K02864]
MSSIH_3344: LSU ribosomal protein L12e (L11p) [K02867]
MSSIH_3341: LSU ribosomal protein L12a (P1/P2) [K02869]
MSSIH_0487: LSU ribosomal protein L13Ae (L13p) [K02871]
MSSIH_2934: LSU ribosomal protein L23e (L14p) [K02874]
MSSIH_2922: LSU ribosomal protein L27Ae (L15p) [K02876]
MSSIH_2925: LSU ribosomal protein L5e (L18p) [K02881]
MSSIH_2939: LSU ribosomal protein L17e (L22p) [K02890]
MSSIH_2942: LSU ribosomal protein L23Ae (L23p) [K02892]
MSSIH_2933: LSU ribosomal protein L26e (L24p) [K02895]
MSSIH_2937: LSU ribosomal protein L35e (L29p) [K02904]
MSSIH_2923: LSU ribosomal protein L7e (L30p) [K02907]
MSSIH_2943: LSU ribosomal protein L1e (L4p) [K02930]
MSSIH_1678: LSU ribosomal protein L7Ae [K02936]
MSSIH_0149: LSU ribosomal protein L10e (L16p) [K02866]
MSSIH_2443: LSU ribosomal protein L15e [K02877]
MSSIH_0486: LSU ribosomal protein L18e [K02883]
MSSIH_2926: LSU ribosomal protein L19e [K02885]
MSSIH_1461: LSU ribosomal protein L21e [K02889]
MSSIH_1680: LSU ribosomal protein L24e [K02896]
MSSIH_0938: LSU ribosomal protein L30e [K02908]
MSSIH_3474: LSU ribosomal protein L31e [K02910]
MSSIH_2927: LSU ribosomal protein L32e [K02912]
MSSIH_3458: hypothetical protein [K02921]
MSSIH_2655: LSU ribosomal protein L37Ae [K02921]
MSSIH_3242: LSU ribosomal protein L40e [K02927]
MSSIH_0532: LSU ribosomal protein L44e [K02929]
MSSIH_3476: LSU ribosomal protein L18Ae [K02944]
MSSIH_3919: small subunit ribosomal RNA [K01977]
MSSIH_3901: small subunit ribosomal RNA [K01977]
MSSIH_3920: large subunit ribosomal RNA [K01980]
MSSIH_3902: large subunit ribosomal RNA [K01980]
MSSIH_3903: 5S ribosomal RNA [K01985]
MSSIH_3930: 5S ribosomal RNA [K01985]
MSSIH_3921: 5S ribosomal RNA [K01985]

The pathway described above: Ribosome - Methanosarcina siciliae HI350
KEGG pathway msz03010
Class: Genetic Information Processing > Translation
